One subsystem of Lactobacillus plantarum strain CGMCC 8198 (Tjmoutinho/Lactobacillus), a genome-scale metabolic model of Lactiplantibacillus plantarum: 14 reactions and 15 genes.
The model file names no subsystems; reactions are grouped by the subsystem or pathway that their identifiers have in BiGG, VMH, KEGG or MetaCyc, so a group may be only a fragment of its pathway.

1. 5-Amino-2-oxopentanoate:2-oxoglutarate aminotransferase, EC 2.6.1.9
   2-Oxoglutarate + L-histidinol-phosphate ⇌ L-Glutamate + imidazole acetol-phosphate  (cytosol)
   Genes: (1590_._308_._peg_._2100 or 1590_._308_._peg_._2101) and 1590_._308_._peg_._2100

2. N-Formimino-L-glutamate formiminohydrolase, EC 3.5.3.8
   L-Glutamate + Formamide → H2O + N-Formimino-L-glutamate  (cytosol)
   Genes: 1590_._308_._peg_._2201

3. 5-Formiminotetrahydrofolate:L-glutamate N-formiminotransferase, EC 2.1.2.5
   L-Glutamate + 5-Formiminotetrahydrofolate ⇌ Tetrahydrofolate + N-Formimino-L-glutamate  (cytosol)
   Genes: 1590_._308_._peg_._1162

4. 1-(5-phospho-D-ribosyl)-ATP:diphosphate phospho-alpha-D-ribosyl-transferase, EC 2.4.2.17
   ATP + PRPP → PPi + H+ + Phosphoribosyl-ATP  (cytosol)
   Genes: 1590_._308_._peg_._2110

5. Phosphoribosyl-ATP pyrophosphohydrolase, EC 3.6.1.31
   H2O + Phosphoribosyl-ATP → PPi + 2 H+ + Phosphoribosyl-AMP  (cytosol)
   Genes: 1590_._308_._peg_._2102 and 1590_._308_._peg_._2103

6. 1-(5-phospho-D-ribosyl)-AMP 1,6-hydrolase, EC 3.5.4.19
   H2O + Phosphoribosyl-AMP ⇌ phosphoribosylformiminoaicar-phosphate  (cytosol)
   Genes: 1590_._308_._peg_._2102 and 1590_._308_._peg_._2103

7. N-(5'-Phospho-D-ribosylformimino)-5-amino-1- (5''-phospho-D-ribosyl)-4-imidazolecarboxamide ketol-isomerase, EC 5.3.1.16
   H+ + phosphoribosylformiminoaicar-phosphate ⇌ phosphoribulosylformimino-AICAR-phosphate  (cytosol)
   Genes: 1590_._308_._peg_._2105

8. Imidazole-glycerol-3-phosphate synthase, EC 2.4.2.-, 4.1.3.-, 4.3.2.10
   L-Glutamine + phosphoribulosylformimino-AICAR-phosphate → L-Glutamate + 2 H+ + D-erythro-imidazol-glycerol-phosphate + AICAR  (cytosol)
   Genes: 1590_._308_._peg_._2104

9. D-erythro-1-(Imidazol-4-yl)glycerol 3-phosphate hydro-lyase, EC 4.2.1.19
   D-erythro-imidazol-glycerol-phosphate → H2O + imidazole acetol-phosphate  (cytosol)
   Genes: 1590_._308_._peg_._2107 or 1590_._308_._peg_._2072

10. L-Histidinol-phosphate phosphohydrolase, EC 3.1.3.15
   H2O + L-histidinol-phosphate → Phosphate + L-Histidinol  (cytosol)
   Genes: 1590_._308_._peg_._2111

11. L-Histidinol:NAD+ oxidoreductase, EC 1.1.1.23
   NAD + L-Histidinol ⇌ NADH + H+ + L-Histidinal  (cytosol)
   Genes: 1590_._308_._peg_._2108 or 1590_._308_._peg_._2108

12. L-Histidinal:NAD+ oxidoreductase, EC 1.1.1.23
   H2O + NAD + L-Histidinal → NADH + 2 H+ + L-Histidine  (cytosol)
   Genes: 1590_._308_._peg_._2108 or 1590_._308_._peg_._2108

13. beta-Alanyl-N(pai)-methyl-L-histidine hydrolase, EC 3.4.13.20, 3.4.13.5
   H2O + Anserine ⇌ beta-Alanine + 1-Methylhistidine  (cytosol)
   Genes: 1590_._308_._peg_._1796

14. N-Formyl-L-aspartate amidohydrolase, EC 3.5.1.15, 3.5.1.8
   H2O + N-Formyl-L-aspartate ⇌ L-Aspartate + Formate  (cytosol)
   Genes: 1590_._308_._peg_._2149

Subsystem: Histidine metabolism